Porphyrin metabolism - Chlamydia trachomatis A/5291
KEGG pathway ctrx00860
Organism: Chlamydia trachomatis A/5291 (Prokaryotes > Bacteria > Chlamydiota > Chlamydia)
Genes are placed on KEGG's reference pathway by orthology. The organism may not use every step.
Class: Metabolism > Metabolism of cofactors and vitamins

[Heme biosynthesis, plants and bacteria, glutamate => heme (module M00121, complete in this genome)]
1) L-Glutamate => L-Glutamyl-tRNA(Glu). tRNA(Glu) + L-Glutamate + ATP <=> L-Glutamyl-tRNA(Glu) + Diphosphate + AMP (R05578, EC 6.1.1.17). Catalysed by glutamyl-tRNA synthetase: A5291_00478.
2) L-Glutamyl-tRNA(Glu) => (S)-4-Amino-5-oxopentanoate. L-Glutamyl-tRNA(Glu) + NADPH + H+ <=> (S)-4-Amino-5-oxopentanoate + tRNA(Glu) + NADP+ (R04109, EC 1.2.1.70). Catalysed by glutamyl-tRNA reductase: A5291_00710.
3) (S)-4-Amino-5-oxopentanoate => 5-Aminolevulinate. 5-Aminolevulinate <=> (S)-4-Amino-5-oxopentanoate (R02272, EC 5.4.3.8). Catalysed by glutamate-1-semialdehyde 2,1-aminomutase: A5291_00224.
4) 5-Aminolevulinate => Porphobilinogen. 2 5-Aminolevulinate <=> Porphobilinogen + 2 H2O (R00036, EC 4.2.1.24). Catalysed by porphobilinogen synthase: A5291_00678.
5) Porphobilinogen => Hydroxymethylbilane. 4 Porphobilinogen + H2O <=> Hydroxymethylbilane + 4 Ammonia (R00084, EC 2.5.1.61). Catalysed by hydroxymethylbilane synthase: A5291_00315.
6) Hydroxymethylbilane => Uroporphyrinogen III. Hydroxymethylbilane <=> Uroporphyrinogen III + H2O (R03165, EC 4.2.1.75). Catalysed by uroporphyrinogen-III synthase: A5291_00465.
7) Uroporphyrinogen III => Coproporphyrinogen III. Uroporphyrinogen III <=> Coproporphyrinogen III + 4 CO2 (R03197, EC 4.1.1.37). Catalysed by uroporphyrinogen decarboxylase: A5291_00804.
8) Coproporphyrinogen III => Protoporphyrinogen IX. Coproporphyrinogen III + 2 S-Adenosyl-L-methionine <=> Protoporphyrinogen IX + 2 CO2 + 2 L-Methionine + 2 5'-Deoxyadenosine (R06895, EC 1.3.98.3). Catalysed by oxygen-independent coproporphyrinogen III oxidase: A5291_00803.
9) Protoporphyrinogen IX => Protoporphyrin. Protoporphyrinogen IX + 3 Oxygen <=> Protoporphyrin + 3 Hydrogen peroxide (R03222, EC 1.3.3.4). Catalysed by protoporphyrinogen/coproporphyrinogen III oxidase: A5291_00802.
10) Protoporphyrin => Heme. Protoporphyrin + Fe2+ <=> Heme + 2 H+ (R00310, EC 4.98.1.1). Catalysed by protoporphyrin/coproporphyrin ferrochelatase: A5291_00523.

[Heme biosynthesis, bacteria, glutamyl-tRNA => coproporphyrin III => heme (module M00926, partly present)]
1) L-Glutamyl-tRNA(Glu) => (S)-4-Amino-5-oxopentanoate. Reaction R04109 (A5291_00710), as in step 2 of module M00121.
2) (S)-4-Amino-5-oxopentanoate => 5-Aminolevulinate. Reaction R02272 (A5291_00224), as in step 3 of module M00121.
3) 5-Aminolevulinate => Porphobilinogen. Reaction R00036 (A5291_00678), as in step 4 of module M00121.
4) Porphobilinogen => Hydroxymethylbilane. Reaction R00084 (A5291_00315), as in step 5 of module M00121.
5) Hydroxymethylbilane => Uroporphyrinogen III. Reaction R03165 (A5291_00465), as in step 6 of module M00121.
6) Uroporphyrinogen III => Coproporphyrinogen III. Reaction R03197 (A5291_00804), as in step 7 of module M00121.
7) Coproporphyrinogen III => Coproporphyrin III. Coproporphyrinogen III + 3 Oxygen <=> Coproporphyrin III + 3 Hydrogen peroxide (R04178, EC 1.3.3.15). Catalysed by protoporphyrinogen/coproporphyrinogen III oxidase: A5291_00802.
8) Coproporphyrin III => Fe-coproporphyrin III. Fe-coproporphyrin III + 2 H+ <=> Coproporphyrin III + Fe2+ (R11329, EC 4.99.1.9). Catalysed by protoporphyrin/coproporphyrin ferrochelatase: A5291_00523.
9) Fe-coproporphyrin III => Heme. Reaction R11522. No gene is listed for this step.

[Further reactions]
- Uroporphyrinogen I => Coproporphyrinogen I. Uroporphyrinogen I <=> Coproporphyrinogen I + 4 CO2 (R04972, EC 4.1.1.37). Catalysed by uroporphyrinogen decarboxylase: A5291_00804.

[Modules complete in this genome]
- Heme biosynthesis, plants and bacteria, glutamate => heme (M00121)
